Transport, Nuclear in Saccharomyces cerevisiae S288C
Subsystem of Results_151006_Anaerobic_0.25_iMM904_NADcorrected_1127_FTHFLm_g_m_n_c (tlawrence3/Tasmanian-Devil), a genome-scale metabolic model of Saccharomyces cerevisiae S288C. It holds 4 reactions.
The model file names no subsystems; reactions are grouped by the subsystem or pathway that their identifiers have in BiGG, VMH, KEGG or MetaCyc, so a group may be only a fragment of its pathway.

1. CO2 nuclear transport via diffusion (R_CO2tn)
   CO2 [nucleus] ⇌ CO2 [cytosol]

2. Bicarbonate nuclear transport via diffusion (R_HCO3tn)
   Bicarbonate [cytosol] ⇌ Bicarbonate [nucleus]

3. Aspartate nuclear transport via proton symport (R_ASPt2n)
   L_Aspartate [cytosol] ⇌ L_Aspartate [nucleus]

4. L aspartate nuclear transport via diffusion (R_ASPt5n)
   L_Aspartate [nucleus] ⇌ L_Aspartate [cytosol]